AGORA2 Streptococcus pneumoniae 6901 05: Valine, leucine, and isoleucine metabolism
Organism: Streptococcus pneumoniae 6901 05
22 reactions and 12 genes.

reaction | equation | compartment | EC | gene rule | PMID
dihydroxy-acid dehydratase (2,3-dihydroxy-3-methylbutanoate) | (R)-2,3-Dihydroxy-3-methylbutanoate -> 3-methyl-2-oxobutanoate + H2O | cytosol | 4.2.1.9 | 760863.3.2043.peg | -
3-methyl-2-oxobutanoate synthase | 3-Carboxy-3-hydroxy-4-methylpentanoate + CoA + H+ <-> 3-methyl-2-oxobutanoate + Acetyl-CoA + H2O | cytosol | 2.3.3.13, 4.1.3.12 | 760863.3.1186.peg or 760863.3.1187.peg | -
Valine Transaminase | 2-Oxoglutarate + L-valine <-> 3-methyl-2-oxobutanoate + L-glutamate | cytosol | 2.6.1.42, 2.6.1.6 | 760863.3.803_18.peg | -
Isoleucine Transaminase | 2-Oxoglutarate + L-isoleucine <-> 3-methyl-2-oxopentanoate + L-glutamate | cytosol | 2.6.1.42 | 760863.3.803_18.peg | -
2-oxoisovalerate dehydrogenase (acylating; 3-methyl-2-oxopentanoate) | 3-methyl-2-oxopentanoate + CoA + NAD+ -> 2-methylbutanoyl-CoA(4-) + CO2 + NADH | cytosol | 1.2.1.25 | - | -
Leucine Transaminase | 2-Oxoglutarate + L-leucine <-> 4-methyl-2-oxopentanoate + L-glutamate | cytosol | 2.6.1.42, 2.6.1.6, 2.6.1.67 | 760863.3.803_18.peg | -
2-oxoisovalerate dehydrogenase (acylating; 4-methyl-2-oxopentaoate) | 4-methyl-2-oxopentanoate + CoA + NAD+ <-> CO2 + Isovaleryl-CoA + NADH | cytosol | 1.2.1.25 | - | -
(2R,3S)-3-methylmalate:NAD+ oxidoreductase | D-erythro-3-Methylmalate + NAD+ -> 2-Oxobutanoate + CO2 + NADH | cytosol | - | 760863.3.1185.peg | -
(S)-2-Aceto-2-hydroxybutanoate pyruvate-lyase (carboxylating) | 2-Oxobutanoate + Hydroxy ethyl Thiamin diphosphate <-> (S)-2-Aceto-2-hydroxybutanoate + Thiamine diphosphate | cytosol | 2.2.1.6 | 760863.3.422_6.peg or 760863.3.423_7.peg | -
(S)-2-Aceto-2-hydroxybutanoate isomerase | (S)-2-Aceto-2-hydroxybutanoate <-> (R)-3-Hydroxy-3-methyl-2-oxopentanoate | cytosol | 1.1.1.86, 5.4.99.3 | SPAR122_RS05335 | -
(R)-2,3-Dihydroxy-3-methylpentanoate:NADP+ oxidoreductase | (R)-2,3-Dihydroxy-3-methylpentanoate + NADP+ <-> (R)-3-Hydroxy-3-methyl-2-oxopentanoate + H+ + NADPH | cytosol | 1.1.1.86 | SPAR122_RS05335 | -
ketol-acid reductoisomerase (2-Acetolactate) | (S)-2-Aceto-2-hydroxybutanoate + H+ + NADPH <-> (R)-2,3-Dihydroxy-3-methylpentanoate + NADP+ | cytosol | 1.1.1.86 | 760863.3.424.peg | -
Dihydroxy-acid dehydratase (2,3-dihydroxy-3-methylpentanoate) | (R)-2,3-Dihydroxy-3-methylpentanoate -> 3-methyl-2-oxopentanoate + H2O | cytosol | 4.2.1.9 | 760863.3.2043.peg | -
pyruvatethiamin diphosphate acetaldehydetransferase | H+ + Pyruvate + Thiamine diphosphate -> CO2 + Hydroxy ethyl Thiamin diphosphate | cytosol | 2.2.1.6 | SPAR122_RS05325 and SPAR122_RS05330 | -
2-Acetolactate pyruvate-lyase (carboxylating) | (S)-2-Acetolactate + Thiamine diphosphate <-> Hydroxy ethyl Thiamin diphosphate + Pyruvate | cytosol | 2.2.1.6 | 760863.3.422_6.peg or 760863.3.423_7.peg | -
3-isopropylmalate dehydrogenase (EC 1.1.1.85) | 3-Carboxy-2-hydroxy-4-methylpentanoate + NAD+ <-> 3-Carboxy-4-methyl-2-oxopentanoate + H+ + NADH | cytosol | 1.1.1.85 | 760863.3.1185.peg | -
2-Oxo-4-methyl-3-carboxypentanoate decarboxylation | 3-Carboxy-4-methyl-2-oxopentanoate + H+ -> 4-methyl-2-oxopentanoate + CO2 | cytosol | 1.1.1.85 | - | -
3-isopropylmalate dehydratase | 3-Carboxy-2-hydroxy-4-methylpentanoate <-> 2-Isopropylmaleate + H2O | cytosol | 4.2.1.33 | 760863.3.1183_16.peg | -
2-isopropylmalate hydratase | 2-Isopropylmaleate + H2O <-> 3-Carboxy-3-hydroxy-4-methylpentanoate | cytosol | 4.2.1.33 | 760863.3.1183_16.peg | -
ketol-acid reductoisomerase (2,3-dihydroxy-3-methylbutanoate) | (R)-2,3-Dihydroxy-3-methylbutanoate + NADP+ <-> (S)-2-Acetolactate + H+ + NADPH | cytosol | 1.1.1.86 | 760863.3.424.peg | -
(S)-2-Acetolactate isomerase | (S)-2-Acetolactate <-> 2-Oxo-3-hydroxyisovalerate | cytosol | 5.4.99.3, 1.1.1.86 | 760863.3.424.peg | -
ketol-acid reductoisomerase (2,3-dihydroxy-3-methylbutanoate) | (R)-2,3-Dihydroxy-3-methylbutanoate + NADP+ <-> 2-Oxo-3-hydroxyisovalerate + H+ + NADPH | cytosol | 1.1.1.86 | 760863.3.424.peg | -

Genes: SPAR122_RS05335, 760863.3.1186.peg, 760863.3.1187.peg, 760863.3.422_6.peg, 760863.3.423_7.peg, SPAR122_RS05325, SPAR122_RS05330, 760863.3.424.peg, 760863.3.2043.peg, 760863.3.803_18.peg, 760863.3.1185.peg, 760863.3.1183_16.peg